Cardiolipin Biosynthesis CL(16:0/16:0/22:1(13Z)/22:1(13Z)) (SMP0080944, PW081960)

Organism: Arabidopsis thaliana
Category: Metabolite Pathway / Metabolic

Summary:
Cardiolipin (CL) is an important component of the inner mitochondrial membrane, and it is essential for the optimal function of numerous enzymes that are involved in mitochondrial energy metabolism (Wikipedia). Cardiolipin biosynthesis occurs mainly in the mitochondria. All membrane-localized enzymes are coloured dark green in the image. First, dihydroxyacetone phosphate (or glycerone phosphate) from glycolysis is used by the chloroplastic enzyme glycerol-3-phosphate dehydrogenase [NAD(+)] to synthesize sn-glycerol 3-phosphate. Second, the mitochondrial enzyme glycerol-3-phosphate acyltransferase esterifies an acyl-group to the sn-1 position of sn-glycerol 3-phosphate to form 1-acyl-sn-glycerol 3-phosphate (lysophosphatidic acid or LPA). Third, the enzyme 1-acyl-sn-glycerol-3-phosphate acyltransferase converts LPA into phosphatidic acid (PA or 1,2-diacyl-sn-glycerol 3-phosphate) by esterifying an acyl-group to the sn-2 position of the glycerol backbone. PA is then transferred to the inner mitochondrial membrane to continue cardiolipin synthesis. Fourth, magnesium-dependent phosphatidate cytidylyltransferase catalyzes the conversion of PA into CDP-diacylglycerol. Fifth, CDP-diacylglycerol--glycerol-3-phosphate 3-phosphatidyltransferase synthesizes phosphatidylglycerophosphate (PGP). Sixth, phosphatidylglycerophosphatase and protein-tyrosine phosphatase dephosphorylates PGP to form phosphatidylglycerol (PG). Last, cardiolipin synthase catalyzes the synthesis of cardiolipin by transferring a phosphatidyl group from a second CDP-diacylglycerol to PG. It requires a divalent metal cation cofactor.

Proteins:
Cardiolipin synthase (CMP-forming), mitochondrial (CLS, Q93YW7); Phosphatidate cytidylyltransferase 1 (CDS1, O04928); 1-acyl-sn-glycerol-3-phosphate acyltransferase 3 (LPAT3, Q9SYC8); Putative dual specificity protein phosphatase DSP8 (AT2G35680, Q9ZQP1); glycerol-3-phosphate acyltransferase 1 (GPAT1, Q9SHJ5); CDP-diacylglycerol--glycerol-3-phosphate 3-phosphatidyltransferase 1, chloroplastic (PGP1, O80952); Glycerol-3-phosphate dehydrogenase [NAD(+)] 1, chloroplastic (DHAPRD, Q9SCX9)

Metabolites:
CDP-DG(16:0/16:0); CDP-DG(22:1(13Z)/22:1(13Z)); CL(16:0/16:0/22:1(13Z)/22:1(13Z)); Coenzyme A; Cytidine monophosphate; Cytidine triphosphate; Dihydroxyacetone phosphate; Glycerol 3-phosphate; Hydrogen Ion; LPA(16:0/0:0); NAD; NADH; PA(16:0/16:0); PG(16:0/16:0); PGP(16:0/16:0); Palmityl-CoA; Phosphate; Pyrophosphate; Water

Reactions:
1. NADH + Dihydroxyacetone phosphate + Hydrogen Ion => NAD + Glycerol 3-phosphate; catalyst: Glycerol-3-phosphate dehydrogenase [NAD(+)], chloroplastic (DHAPRD)
2. Palmityl-CoA + Glycerol 3-phosphate => Coenzyme A + LPA(16:0/0:0); catalyst: glycerol-3-phosphate acyltransferase 1 (GPAT1)
3. Palmityl-CoA + LPA(16:0/0:0) => Coenzyme A + PA(16:0/16:0); catalyst: 1-acyl-sn-glycerol-3-phosphate acyltransferase 3 (LPAT3)
4. Transport: PA(16:0/16:0) [Mitochondrial Outer Membrane] => PA(16:0/16:0) [Mitochondrial Inner Membrane]
5. Cytidine triphosphate + PA(16:0/16:0) => Pyrophosphate + CDP-DG(16:0/16:0); catalyst: Phosphatidate cytidylyltransferase 1 (CDS1); EC 2.7.7.41
6. Glycerol 3-phosphate + CDP-DG(16:0/16:0) => Cytidine monophosphate + PGP(16:0/16:0); catalyst: CDP-diacylglycerol--glycerol-3-phosphate 3-phosphatidyltransferase 1, chloroplastic (PGP1); EC 2.7.8.5
7. Water + PGP(16:0/16:0) => PG(16:0/16:0) + Phosphate; catalyst: Putative dual specificity protein phosphatase DSP8 (AT2G35680)
8. PG(16:0/16:0) + CDP-DG(22:1(13Z)/22:1(13Z)) => Cytidine monophosphate + CL(16:0/16:0/22:1(13Z)/22:1(13Z)); catalyst: Cardiolipin synthase (CMP-forming), mitochondrial (CLS)

Linked pathways:
Glycolysis via Dihydroxyacetone phosphate

References:
PMID 22409430, PMID 22303259, PMID 9628582, PMID 27862469, PMID 14593172, PMID 12897259, PMID 11130712, PMID 14993207, PMID 9085581, PMID 12068104, PMID 10617197